Pathway: Citrate cycle (TCA cycle) - Shigella flexneri Shi06HN006 (serotype Yv)
KEGG pathway sfs00020
Organism: Shigella flexneri Shi06HN006 (serotype Yv) (Prokaryotes > Bacteria > Enterobacteria > Shigella)
The steps and any description are KEGG's general ones. This genome's genes are matched to them by orthology.
Class: Metabolism > Carbohydrate metabolism

The citrate cycle (TCA cycle, Krebs cycle) is an important aerobic pathway for the final steps of the oxidation of carbohydrates and fatty acids. The cycle starts with acetyl-CoA, the activated form of acetate, derived from glycolysis and pyruvate oxidation for carbohydrates and from beta oxidation of fatty acids. The two-carbon acetyl group in acetyl-CoA is transferred to the four-carbon compound of oxaloacetate to form the six-carbon compound of citrate. In a series of reactions two carbons in citrate are oxidized to CO2 and the reaction pathway supplies NADH for use in the oxidative phosphorylation and other metabolic processes. The pathway also supplies important precursor metabolites including 2-oxoglutarate. At the end of the cycle the remaining four-carbon part is transformed back to oxaloacetate. According to the genome sequence data, many organisms seem to lack genes for the full cycle, but contain genes for specific segments.

## Citrate cycle (TCA cycle, Krebs cycle) (module M00009, complete in this genome)
(1) Acetyl-CoA + Oxaloacetate <=> Citrate. Citrate + CoA <=> Acetyl-CoA + H2O + Oxaloacetate (R00351, EC 2.3.3.1). Catalysed by citrate synthase: SFyv_0814.
(2) Citrate <=> Isocitrate. Citrate <=> cis-Aconitate + H2O (R01325, EC 4.2.1.3). Catalysed by aconitate hydratase: SFyv_1894; aconitate hydratase 2 / 2-methylisocitrate dehydratase: SFyv_0154. Then: Isocitrate <=> cis-Aconitate + H2O (R01900, EC 4.2.1.3). Catalysed by aconitate hydratase: SFyv_1894; aconitate hydratase 2 / 2-methylisocitrate dehydratase: SFyv_0154. Alternatively: Citrate <=> Isocitrate (R01324, EC 4.2.1.3). Catalysed by aconitate hydratase: SFyv_1894; aconitate hydratase 2 / 2-methylisocitrate dehydratase: SFyv_0154.
(3) Isocitrate => 2-Oxoglutarate. Isocitrate + NADP+ <=> Oxalosuccinate + NADPH + H+ (R01899, EC 1.1.1.42). Catalysed by isocitrate dehydrogenase: SFyv_1720. Then: Oxalosuccinate <=> 2-Oxoglutarate + CO2 (R00268, EC 1.1.1.42). Catalysed by isocitrate dehydrogenase: SFyv_1720. Alternatively: Isocitrate + NADP+ <=> 2-Oxoglutarate + CO2 + NADPH + H+ (R00267, EC 1.1.1.42). Catalysed by isocitrate dehydrogenase: SFyv_1720.
(4) 2-Oxoglutarate + Enzyme N6-(lipoyl)lysine => [Dihydrolipoyllysine-residue succinyltransferase] S-succinyldihydrolipoyllysine. 2-Oxoglutarate + Thiamin diphosphate <=> 3-Carboxy-1-hydroxypropyl-ThPP + CO2 (R00621, EC 1.2.4.2). Catalysed by 2-oxoglutarate dehydrogenase E1 component: SFyv_0804. Then: 3-Carboxy-1-hydroxypropyl-ThPP + Enzyme N6-(lipoyl)lysine <=> [Dihydrolipoyllysine-residue succinyltransferase] S-succinyldihydrolipoyllysine + Thiamin diphosphate (R03316, EC 1.2.4.2). Catalysed by 2-oxoglutarate dehydrogenase E1 component: SFyv_0804. Alternatively: 2-Oxoglutarate + Enzyme N6-(lipoyl)lysine <=> [Dihydrolipoyllysine-residue succinyltransferase] S-succinyldihydrolipoyllysine + CO2 (R01700, EC 1.2.4.2). Catalysed by 2-oxoglutarate dehydrogenase E1 component: SFyv_0804.
(5) [Dihydrolipoyllysine-residue succinyltransferase] S-succinyldihydrolipoyllysine <=> Succinyl-CoA + Enzyme N6-(dihydrolipoyl)lysine. Succinyl-CoA + Enzyme N6-(dihydrolipoyl)lysine <=> CoA + [Dihydrolipoyllysine-residue succinyltransferase] S-succinyldihydrolipoyllysine (R02570, EC 2.3.1.61). Catalysed by 2-oxoglutarate dehydrogenase E2 component (dihydrolipoamide succinyltransferase): SFyv_0801.
(6) Enzyme N6-(dihydrolipoyl)lysine <=> Enzyme N6-(lipoyl)lysine. Enzyme N6-(dihydrolipoyl)lysine + NAD+ <=> Enzyme N6-(lipoyl)lysine + NADH + H+ (R07618, EC 1.8.1.4). Catalysed by dihydrolipoyl dehydrogenase: SFyv_0147.
(7) Succinyl-CoA <=> Succinate. ATP + Succinate + CoA <=> ADP + Orthophosphate + Succinyl-CoA (R00405, EC 6.2.1.5). Catalysed by succinyl-CoA synthetase alpha subunit: SFyv_0797; succinyl-CoA synthetase beta subunit: SFyv_0799.
(8) Succinate <=> Fumarate. Quinone + Succinate <=> Hydroquinone + Fumarate (R02164, EC 1.3.5.1). Catalysed by succinate dehydrogenase flavoprotein subunit: SFyv_0809; succinate dehydrogenase iron-sulfur subunit: SFyv_0807; succinate dehydrogenase cytochrome b subunit: SFyv_0812; succinate dehydrogenase membrane anchor subunit: SFyv_0810; succinate dehydrogenase flavoprotein subunit: SFyv_6258; succinate dehydrogenase iron-sulfur subunit: SFyv_6257; succinate dehydrogenase subunit C: SFyv_6256; succinate dehydrogenase subunit D: SFyv_6255.
(9) Fumarate <=> (S)-Malate. (S)-Malate <=> Fumarate + H2O (R01082, EC 4.2.1.2). Catalysed by fumarate hydratase D: SFyv_2494; fumarate hydratase, class I: SFyv_2390, SFyv_5951; fumarate hydratase, class II: SFyv_2389; fumarate hydratase E: SFyv_4231.
(10) (S)-Malate => Oxaloacetate. (S)-Malate + NAD+ <=> Oxaloacetate + NADH + H+ (R00342, EC 1.1.1.37). Catalysed by malate dehydrogenase: SFyv_4749. Alternatively: (S)-Malate + Quinone <=> Oxaloacetate + Hydroquinone (R00361, EC 1.1.5.4). Catalysed by malate dehydrogenase (quinone): SFyv_3331.

## Pyruvate oxidation, pyruvate => acetyl-CoA (module M00307, complete in this genome)
(1) Pyruvate + Thiamin diphosphate => 2-(alpha-Hydroxyethyl)thiamine diphosphate. Pyruvate + Thiamin diphosphate <=> 2-(alpha-Hydroxyethyl)thiamine diphosphate + CO2 (R00014, EC 1.2.4.1). Catalysed by pyruvate dehydrogenase E1 component: SFyv_0143.
(2) 2-(alpha-Hydroxyethyl)thiamine diphosphate + Enzyme N6-(lipoyl)lysine <=> [Dihydrolipoyllysine-residue acetyltransferase] S-acetyldihydrolipoyllysine + Thiamin diphosphate (R03270, EC 1.2.4.1). Catalysed by pyruvate dehydrogenase E1 component: SFyv_0143.
(3) [Dihydrolipoyllysine-residue acetyltransferase] S-acetyldihydrolipoyllysine <=> Acetyl-CoA + Enzyme N6-(dihydrolipoyl)lysine. Acetyl-CoA + Enzyme N6-(dihydrolipoyl)lysine <=> CoA + [Dihydrolipoyllysine-residue acetyltransferase] S-acetyldihydrolipoyllysine (R02569, EC 2.3.1.12). Catalysed by pyruvate dehydrogenase E2 component (dihydrolipoyllysine-residue acetyltransferase): SFyv_0145.
- Alternative to steps 1-3: Pyruvate => Acetyl-CoA. Pyruvate + CoA + NAD+ <=> Acetyl-CoA + CO2 + NADH + H+ (R00209, EC 1.2.1.104). Catalysed by pyruvate dehydrogenase E1 component: SFyv_0143; dihydrolipoyl dehydrogenase: SFyv_0147; pyruvate dehydrogenase E2 component (dihydrolipoyllysine-residue acetyltransferase): SFyv_0145. Alternatively: 2 Reduced ferredoxin + Acetyl-CoA + CO2 + 2 H+ <=> 2 Oxidized ferredoxin + Pyruvate + CoA (R01196, EC 1.2.7.1). Catalysed by pyruvate-ferredoxin/flavodoxin oxidoreductase: SFyv_2668. Alternatively: Pyruvate + CoA + Oxidized flavodoxin <=> Acetyl-CoA + CO2 + Reduced flavodoxin (R10866, EC 1.2.8.1). Catalysed by pyruvate-ferredoxin/flavodoxin oxidoreductase: SFyv_2668.
(4) Enzyme N6-(dihydrolipoyl)lysine <=> Enzyme N6-(lipoyl)lysine. Reaction R07618 (SFyv_0147), as in step 6 of module M00009.

## Further reactions
- Oxaloacetate => Phosphoenolpyruvate. ATP + Oxaloacetate <=> ADP + Phosphoenolpyruvate + CO2 (R00341, EC 4.1.1.49). Catalysed by phosphoenolpyruvate carboxykinase (ATP): SFyv_4939.

## Compounds on the reference map, across all species
Pyruvate; Acetyl-CoA; 2-Oxoglutarate; Oxaloacetate; Succinate; Thiamin diphosphate; Phosphoenolpyruvate; Succinyl-CoA; Fumarate; (S)-Malate; Citrate; Isocitrate; cis-Aconitate; 2-(alpha-Hydroxyethyl)thiamine diphosphate; Oxalosuccinate; 3-Carboxy-1-hydroxypropyl-ThPP; Enzyme N6-(lipoyl)lysine; Enzyme N6-(dihydrolipoyl)lysine; [Dihydrolipoyllysine-residue succinyltransferase] S-succinyldihydrolipoyllysine; [Dihydrolipoyllysine-residue acetyltransferase] S-acetyldihydrolipoyllysine

## Modules complete in this genome
- Citrate cycle, first carbon oxidation, oxaloacetate => 2-oxoglutarate (M00010)
- Citrate cycle, second carbon oxidation, 2-oxoglutarate => oxaloacetate (M00011)
- Gluconeogenesis, oxaloacetate => fructose-6P (M00003)
- Citrate cycle (TCA cycle, Krebs cycle) (M00009)
- Pyruvate oxidation, pyruvate => acetyl-CoA (M00307)

## Related pathways
- Glycolysis / Gluconeogenesis; Ascorbate and aldarate metabolism; Fatty acid biosynthesis; Fatty acid degradation; Oxidative phosphorylation; Arginine biosynthesis; Alanine, aspartate and glutamate metabolism; Valine, leucine and isoleucine degradation; Tyrosine metabolism; D-Amino acid metabolism; Glyoxylate and dicarboxylate metabolism
